A KEGG organism pathway
Organism: Enterococcus faecalis ATCC 29212 (Prokaryotes > Bacteria > Bacilli > Enterococcus)
The steps and any description are KEGG's general ones. This genome's genes are matched to them by orthology.

Reaction sequence 1:
1) 5-Phospho-alpha-D-ribose 1-diphosphate + L-Glutamine => 5-Phosphoribosylamine. 5-Phosphoribosylamine + Diphosphate + L-Glutamate <=> L-Glutamine + 5-Phospho-alpha-D-ribose 1-diphosphate + H2O (R01072, EC 2.4.2.14). Catalysed by amidophosphoribosyltransferase: purF (DR75_777).
2) 5-Phosphoribosylamine => 5'-Phosphoribosylglycinamide. ATP + 5-Phosphoribosylamine + Glycine <=> ADP + Orthophosphate + 5'-Phosphoribosylglycinamide (R04144, EC 6.3.4.13). Catalysed by phosphoribosylamine---glycine ligase: purD (DR75_773).
3) 5'-Phosphoribosylglycinamide => 5'-Phosphoribosyl-N-formylglycinamide. 10-Formyltetrahydrofolate + 5'-Phosphoribosylglycinamide <=> Tetrahydrofolate + 5'-Phosphoribosyl-N-formylglycinamide (R04325, EC 2.1.2.2). Catalysed by phosphoribosylglycinamide formyltransferase 1: purN (DR75_775).
4) 5'-Phosphoribosyl-N-formylglycinamide => 2-(Formamido)-N1-(5'-phosphoribosyl)acetamidine. ATP + 5'-Phosphoribosyl-N-formylglycinamide + L-Glutamine + H2O <=> ADP + Orthophosphate + 2-(Formamido)-N1-(5'-phosphoribosyl)acetamidine + L-Glutamate (R04463, EC 6.3.5.3). Catalysed by phosphoribosylformylglycinamidine synthase subunit PurS: purS (DR75_780); phosphoribosylformylglycinamidine synthase subunit PurQ / glutaminase: purQ (DR75_779); phosphoribosylformylglycinamidine synthase subunit PurL: purL (DR75_778).
5) 2-(Formamido)-N1-(5'-phosphoribosyl)acetamidine => Aminoimidazole ribotide. ATP + 2-(Formamido)-N1-(5'-phosphoribosyl)acetamidine <=> ADP + Orthophosphate + Aminoimidazole ribotide (R04208, EC 6.3.3.1). Catalysed by phosphoribosylformylglycinamidine cyclo-ligase: purM (DR75_776).
6) Aminoimidazole ribotide => 5-Carboxyamino-1-(5-phospho-D-ribosyl)imidazole. ATP + Aminoimidazole ribotide + HCO3- <=> ADP + Orthophosphate + 5-Carboxyamino-1-(5-phospho-D-ribosyl)imidazole (R07404, EC 6.3.4.18). Catalysed by 5-(carboxyamino)imidazole ribonucleotide synthase: DR75_1093, purK (DR75_782).
7) 5-Carboxyamino-1-(5-phospho-D-ribosyl)imidazole <=> 1-(5-Phospho-D-ribosyl)-5-amino-4-imidazolecarboxylate (R07405, EC 5.4.99.18). Catalysed by 5-(carboxyamino)imidazole ribonucleotide mutase: purE (DR75_783).
8) 1-(5-Phospho-D-ribosyl)-5-amino-4-imidazolecarboxylate <=> 1-(5'-Phosphoribosyl)-5-amino-4-(N-succinocarboxamide)-imidazole. ATP + 1-(5-Phospho-D-ribosyl)-5-amino-4-imidazolecarboxylate + L-Aspartate <=> ADP + Orthophosphate + 1-(5'-Phosphoribosyl)-5-amino-4-(N-succinocarboxamide)-imidazole (R04591, EC 6.3.2.6). Catalysed by phosphoribosylaminoimidazole-succinocarboxamide synthase: purC (DR75_781).
9) 1-(5'-Phosphoribosyl)-5-amino-4-(N-succinocarboxamide)-imidazole <=> 1-(5'-Phosphoribosyl)-5-amino-4-imidazolecarboxamide. 1-(5'-Phosphoribosyl)-5-amino-4-(N-succinocarboxamide)-imidazole <=> Fumarate + 1-(5'-Phosphoribosyl)-5-amino-4-imidazolecarboxamide (R04559, EC 4.3.2.2). Catalysed by adenylosuccinate lyase: purB (DR75_1092).
10) 1-(5'-Phosphoribosyl)-5-amino-4-imidazolecarboxamide => 1-(5'-Phosphoribosyl)-5-formamido-4-imidazolecarboxamide. 10-Formyltetrahydrofolate + 1-(5'-Phosphoribosyl)-5-amino-4-imidazolecarboxamide <=> Tetrahydrofolate + 1-(5'-Phosphoribosyl)-5-formamido-4-imidazolecarboxamide (R04560, EC 2.1.2.3). Catalysed by phosphoribosylaminoimidazolecarboxamide formyltransferase / IMP cyclohydrolase: purH (DR75_774).
11) 1-(5'-Phosphoribosyl)-5-formamido-4-imidazolecarboxamide <=> IMP. IMP + H2O <=> 1-(5'-Phosphoribosyl)-5-formamido-4-imidazolecarboxamide (R01127, EC 3.5.4.10). Catalysed by phosphoribosylaminoimidazolecarboxamide formyltransferase / IMP cyclohydrolase: purH.

Reaction sequence 2:
1) IMP => Xanthosine 5'-phosphate. IMP + NAD+ + H2O <=> Xanthosine 5'-phosphate + NADH + H+ (R01130, EC 1.1.1.205). Catalysed by IMP dehydrogenase: guaB (DR75_2001).
2) Xanthosine 5'-phosphate => GMP. ATP + Xanthosine 5'-phosphate + Ammonia <=> AMP + Diphosphate + GMP (R01230, EC 6.3.5.2). Catalysed by GMP synthase (glutamine-hydrolysing): guaA (DR75_2198). Alternatively: ATP + Xanthosine 5'-phosphate + L-Glutamine + H2O <=> AMP + Diphosphate + GMP + L-Glutamate (R01231, EC 6.3.5.2). Catalysed by GMP synthase (glutamine-hydrolysing): guaA.
3) GMP <=> GDP. ATP + GMP <=> ADP + GDP (R00332, EC 2.7.4.8). Catalysed by guanylate kinase: DR75_1303, gmk (DR75_1843).
4) GDP <=> GTP. ATP + GDP <=> ADP + GTP (R00330, EC 2.7.4.6). Catalysed by nucleoside-diphosphate kinase: nme2 (DR75_95).

Reaction sequence 3:
1) IMP => N6-(1,2-Dicarboxyethyl)-AMP. GTP + IMP + L-Aspartate <=> GDP + Orthophosphate + N6-(1,2-Dicarboxyethyl)-AMP (R01135, EC 6.3.4.4). Catalysed by adenylosuccinate synthase: purA (DR75_2064).
2) N6-(1,2-Dicarboxyethyl)-AMP => AMP. N6-(1,2-Dicarboxyethyl)-AMP <=> Fumarate + AMP (R01083, EC 4.3.2.2). Catalysed by adenylosuccinate lyase: purB.
3) AMP <=> ADP. ATP + AMP <=> 2 ADP (R00127, EC 2.7.4.3). Catalysed by adenylate kinase: adk (DR75_2252).
4) ADP <=> ATP. ATP + NDP <=> ADP + Nucleoside triphosphate (R00331, EC 2.7.4.6). Catalysed by nucleoside-diphosphate kinase: nme2.

Reaction sequence 4:
1) ADP => dADP. dADP + Thioredoxin disulfide + H2O <=> Thioredoxin + ADP (R02017, EC 1.17.4.1). Catalysed by ribonucleoside-diphosphate reductase alpha chain: DR75_2461; ribonucleoside-diphosphate reductase beta chain: DR75_2460.
2) dADP <=> dATP. ATP + dADP <=> ADP + dATP (R01137, EC 2.7.4.6). Catalysed by nucleoside-diphosphate kinase: nme2.
3) New starting compound: GDP => dGDP. dGDP + Thioredoxin disulfide + H2O <=> GDP + Thioredoxin (R02019, EC 1.17.4.1). Catalysed by ribonucleoside-diphosphate reductase alpha chain: DR75_2461; ribonucleoside-diphosphate reductase beta chain: DR75_2460.
4) dGDP <=> dGTP. ATP + dGDP <=> ADP + dGTP (R01857, EC 2.7.4.6). Catalysed by nucleoside-diphosphate kinase: nme2.
5) New starting compound: CDP => dCDP. dCDP + Thioredoxin disulfide + H2O <=> Thioredoxin + CDP (R02024, EC 1.17.4.1). Catalysed by ribonucleoside-diphosphate reductase alpha chain: DR75_2461; ribonucleoside-diphosphate reductase beta chain: DR75_2460.
6) dCDP => dCTP. ATP + dCDP <=> ADP + dCTP (R02326, EC 2.7.4.6). Catalysed by nucleoside-diphosphate kinase: nme2.
7) New starting compound: UDP => dUDP. dUDP + Thioredoxin disulfide + H2O <=> Thioredoxin + UDP (R02018, EC 1.17.4.1). Catalysed by ribonucleoside-diphosphate reductase alpha chain: DR75_2461; ribonucleoside-diphosphate reductase beta chain: DR75_2460.
8) dUDP => dUTP. ATP + dUDP <=> ADP + dUTP (R02331, EC 2.7.4.6). Catalysed by nucleoside-diphosphate kinase: nme2.

Reaction sequence 5 (genes listed for only part of it):
1) GMP => Guanosine. Reaction R01227. No gene is listed for this step.
2) Guanosine <=> Guanine. Guanosine + Orthophosphate <=> Guanine + alpha-D-Ribose 1-phosphate (R02147, EC 2.4.2.1). Catalysed by purine-nucleoside phosphorylase: DR75_2214; purine-nucleoside phosphorylase: deoD (DR75_2215).
3) Guanine => Xanthine. Guanine + H2O <=> Xanthine + Ammonia (R01676, EC 3.5.4.3). Catalysed by guanine deaminase: guaD (DR75_1177).
4) Xanthine => Urate. Reaction R02103 or R02107. No gene is listed for this step.

Further reactions:
Adenosine => Inosine. Adenosine + H2O <=> Inosine + Ammonia (R01560, EC 3.5.4.4). Catalysed by adenosine deaminase: add (DR75_2202).
Inosine <=> Hypoxanthine. Inosine + Orthophosphate <=> Hypoxanthine + alpha-D-Ribose 1-phosphate (R01863, EC 2.4.2.1). Catalysed by purine-nucleoside phosphorylase: DR75_2214; purine-nucleoside phosphorylase: deoD.
(S)-Allantoin <=> Allantoate. (S)-Allantoin + H2O <=> Allantoate (R02425, EC 3.5.2.5). Catalysed by allantoinase: allB (DR75_1727).
D-Ribose 5-phosphate => 5-Phospho-alpha-D-ribose 1-diphosphate. ATP + D-Ribose 5-phosphate <=> AMP + 5-Phospho-alpha-D-ribose 1-diphosphate (R01049, EC 2.7.6.1). Catalysed by ribose-phosphate pyrophosphokinase: prs (DR75_1878), prs2 (DR75_973).
1-(5'-Phosphoribosyl)-5-amino-4-imidazolecarboxamide <=> 5-Amino-4-imidazolecarboxyamide. 1-(5'-Phosphoribosyl)-5-amino-4-imidazolecarboxamide + Diphosphate <=> 5-Amino-4-imidazolecarboxyamide + 5-Phospho-alpha-D-ribose 1-diphosphate (R04378, EC 2.4.2.7). Catalysed by adenine phosphoribosyltransferase: apt (DR75_688).
Adenine => Hypoxanthine. Adenine + H2O <=> Hypoxanthine + Ammonia (R01244, EC 3.5.4.2). Catalysed by adenine deaminase: DR75_286.
Hypoxanthine => IMP. IMP + Diphosphate <=> Hypoxanthine + 5-Phospho-alpha-D-ribose 1-diphosphate (R01132, EC 2.4.2.8). Catalysed by hypoxanthine phosphoribosyltransferase: hpt (DR75_2285).
Adenine <=> Deoxyadenosine. Deoxyadenosine + Orthophosphate <=> Adenine + 2-Deoxy-D-ribose 1-phosphate (R02557, EC 2.4.2.1). Catalysed by purine-nucleoside phosphorylase: DR75_2214; purine-nucleoside phosphorylase: deoD.
dAMP <=> dADP. ATP + dAMP <=> ADP + dADP (R01547, EC 2.7.4.3). Catalysed by adenylate kinase: adk.
Deoxyadenosine => Deoxyinosine. Deoxyadenosine + H2O <=> Deoxyinosine + Ammonia (R02556, EC 3.5.4.4). Catalysed by adenosine deaminase: add.
Deoxyinosine <=> Hypoxanthine. Deoxyinosine + Orthophosphate <=> Hypoxanthine + 2-Deoxy-D-ribose 1-phosphate (R02748, EC 2.4.2.1). Catalysed by purine-nucleoside phosphorylase: DR75_2214; purine-nucleoside phosphorylase: deoD.
AMP <=> Adenine. AMP + Diphosphate <=> Adenine + 5-Phospho-alpha-D-ribose 1-diphosphate (R00190, EC 2.4.2.7). Catalysed by adenine phosphoribosyltransferase: apt.
Adenosine <=> Adenine. Adenosine + Orthophosphate <=> Adenine + alpha-D-Ribose 1-phosphate (R01561, EC 2.4.2.1). Catalysed by purine-nucleoside phosphorylase: DR75_2214; purine-nucleoside phosphorylase: deoD.
Xanthine => Xanthosine 5'-phosphate. Xanthosine 5'-phosphate + Diphosphate <=> Xanthine + 5-Phospho-alpha-D-ribose 1-diphosphate (R02142, EC 2.4.2.22, 2.4.2.8). Catalysed by hypoxanthine phosphoribosyltransferase: hpt; xanthine phosphoribosyltransferase: xpt (DR75_1095).
Xanthosine <=> Xanthine. Xanthosine + Orthophosphate <=> Xanthine + alpha-D-Ribose 1-phosphate (R02297, EC 2.4.2.1). Catalysed by purine-nucleoside phosphorylase: DR75_2214; purine-nucleoside phosphorylase: deoD.
Allantoate => (S)-Ureidoglycine. Allantoate + H2O <=> (S)-Ureidoglycine + Ammonia + CO2 (R02423, EC 3.5.3.9). Catalysed by allantoate deiminase: allC (DR75_1726).
(S)-Ureidoglycine => (S)-Ureidoglycolate. (S)-Ureidoglycine + H2O <=> (S)-Ureidoglycolate + Ammonia (R05554, EC 3.5.3.26). Catalysed by (S)-ureidoglycine aminohydrolase: DR75_1725.
(S)-Ureidoglycolate => Oxalureate. (S)-Ureidoglycolate + NAD+ <=> Oxalureate + NADH + H+ (R02935, EC 1.1.1.350). Catalysed by ureidoglycolate dehydrogenase (NAD+): allD (DR75_2381).
Carbamoyl phosphate => HCO3- + Ammonia. ATP + Ammonia + HCO3- <=> ADP + Carbamoyl phosphate + H2O (R00150, EC 2.7.2.2). Catalysed by carbamate kinase: arcC (DR75_2144), arcC (DR75_2379), arcC (DR75_2691).
(S)-Ureidoglycolate => Oxalureate. (S)-Ureidoglycolate + NADP+ <=> Oxalureate + NADPH + H+ (R02936, EC 1.1.1.154). Catalysed by ureidoglycolate dehydrogenase (NAD+): allD.
(S)-Ureidoglycine => Glycine + Oxalureate. (S)-Ureidoglycine + Glyoxylate <=> Glycine + Oxalureate (R10908, EC 2.6.1.112). Catalysed by (S)-ureidoglycine---glyoxylate transaminase: pucG (DR75_1723).
ATP => dATP. ATP + Formate <=> dATP + CO2 + H2O (R11634, EC 1.1.98.6). Catalysed by ribonucleoside-triphosphate reductase (formate): nrdD (DR75_1447).
GMP => IMP. IMP + Ammonia + NADP+ <=> GMP + NADPH + H+ (R01134, EC 1.7.1.7). Catalysed by GMP reductase: guaC (DR75_1175).
Guanine => GMP. GMP + Diphosphate <=> Guanine + 5-Phospho-alpha-D-ribose 1-diphosphate (R01229, EC 2.4.2.22, 2.4.2.8). Catalysed by hypoxanthine phosphoribosyltransferase: hpt; xanthine phosphoribosyltransferase: xpt.
dGTP => dGMP. dGTP + H2O <=> dGMP + Diphosphate (R01855, EC 3.6.1.-). Catalysed by XTP/dITP diphosphohydrolase: DR75_1967.
dGMP <=> dGDP. ATP + dGMP <=> ADP + dGDP (R02090, EC 2.7.4.8). Catalysed by guanylate kinase: DR75_1303, gmk.
N6-Succino-2-amino-2'-deoxyadenylate => dZMP. N6-Succino-2-amino-2'-deoxyadenylate <=> dZMP + Fumarate (R12851, EC 4.3.2.2). Catalysed by adenylosuccinate lyase: purB.
dZMP => dZDP. dZMP + ATP <=> dZDP + ADP (R12852, EC 2.7.4.8). Catalysed by guanylate kinase: DR75_1303, gmk.
dZDP => dZTP. dZDP + ATP <=> dZTP + ADP (R12853, EC 2.7.4.6). Catalysed by nucleoside-diphosphate kinase: nme2.
Deoxyguanosine <=> Guanine. Deoxyguanosine + Orthophosphate <=> Guanine + 2-Deoxy-D-ribose 1-phosphate (R01969, EC 2.4.2.1). Catalysed by purine-nucleoside phosphorylase: DR75_2214; purine-nucleoside phosphorylase: deoD.
dGTP => Deoxyguanosine. dGTP + H2O <=> Deoxyguanosine + Triphosphate (R01856, EC 3.1.5.1). Catalysed by dGTPase: dgt (DR75_920).
GTP => Guanosine 3'-diphosphate 5'-triphosphate. ATP + GTP <=> AMP + Guanosine 3'-diphosphate 5'-triphosphate (R00429, EC 2.7.6.5). Catalysed by GTP diphosphokinase / guanosine-3',5'-bis(diphosphate) 3'-diphosphatase: DR75_934; GTP pyrophosphokinase: DR75_1370.
Guanosine 3',5'-bis(diphosphate) <=> GDP. Guanosine 3',5'-bis(diphosphate) + H2O <=> GDP + Diphosphate (R00336, EC 3.1.7.2). Catalysed by GTP diphosphokinase / guanosine-3',5'-bis(diphosphate) 3'-diphosphatase: DR75_934.
GTP => dGTP. GTP + Formate <=> dGTP + CO2 + H2O (R11633, EC 1.1.98.6). Catalysed by ribonucleoside-triphosphate reductase (formate): nrdD.
IDP <=> ITP. ATP + IDP <=> ADP + ITP (R00722, EC 2.7.4.6). Catalysed by nucleoside-diphosphate kinase: nme2.
ITP => IMP. ITP + H2O <=> IMP + Diphosphate (R00720, EC 3.6.1.66). Catalysed by XTP/dITP diphosphohydrolase: DR75_1967.
ADP-ribose => D-Ribose 5-phosphate. ADP-ribose + H2O <=> AMP + D-Ribose 5-phosphate (R01054, EC 3.6.1.13, 3.6.1.-). Catalysed by ADP-ribose diphosphatase: DR75_1395.
alpha-D-Ribose 1-phosphate <=> D-Ribose 5-phosphate (R01057, EC 5.4.2.2, 5.4.2.7). Catalysed by phosphoglucomutase: DR75_1171; phosphopentomutase: deoB (DR75_2213).
XTP => Xanthosine 5'-phosphate. XTP + H2O <=> Xanthosine 5'-phosphate + Diphosphate (R02720, EC 3.6.1.66). Catalysed by XTP/dITP diphosphohydrolase: DR75_1967.
dIDP <=> dITP. ATP + dIDP <=> ADP + dITP (R03530, EC 2.7.4.6). Catalysed by nucleoside-diphosphate kinase: nme2.
dITP => 2'-Deoxyinosine 5'-phosphate. dITP + H2O <=> 2'-Deoxyinosine 5'-phosphate + Diphosphate (R03531, EC 3.6.1.66). Catalysed by XTP/dITP diphosphohydrolase: DR75_1967.
2',3'-Cyclic AMP => 3'-AMP. 2',3'-Cyclic AMP + H2O <=> 3'-AMP (R03537, EC 3.1.4.16). Catalysed by 2',3'-cyclic-nucleotide 2'-phosphodiesterase / 3'-nucleotidase: DR75_1597; 2',3'-cyclic-nucleotide 2'-phosphodiesterase: DR75_1884.
3'-AMP => Adenosine. 3'-AMP + H2O <=> Adenosine + Orthophosphate (R01562, EC 3.1.3.6). Catalysed by 2',3'-cyclic-nucleotide 2'-phosphodiesterase / 3'-nucleotidase: DR75_1597.
2',3'-Cyclic GMP => Guanosine 3'-phosphate. 2',3'-Cyclic GMP + H2O <=> Guanosine 3'-phosphate (R05135, EC 3.1.4.16). Catalysed by 2',3'-cyclic-nucleotide 2'-phosphodiesterase / 3'-nucleotidase: DR75_1597; 2',3'-cyclic-nucleotide 2'-phosphodiesterase: DR75_1884.
Guanosine 3'-phosphate => Guanosine. Guanosine 3'-phosphate + H2O <=> Guanosine + Orthophosphate (R02148, EC 3.1.3.6). Catalysed by 2',3'-cyclic-nucleotide 2'-phosphodiesterase / 3'-nucleotidase: DR75_1597.

The pathway described above: Purine metabolism - Enterococcus faecalis ATCC 29212
KEGG pathway efq00230
Class: Metabolism > Nucleotide metabolism

Modules complete in this genome:
De novo purine biosynthesis, PRPP + glutamine => IMP (M00048)
Adenine ribonucleotide biosynthesis, IMP => ADP,ATP (M00049)
Guanine ribonucleotide biosynthesis, IMP => GDP,GTP (M00050)
Deoxyribonucleotide biosynthesis, ADP/GDP/CDP/UDP => dATP/dGTP/dCTP/dUTP (M00053)
PRPP biosynthesis, ribose-5P => PRPP (M00005)
